KBase model GCF_000164865.1: Fatty Acid Degradation
Organism: [Enterobacter] lignolyticus SCF1
4 reactions and 8 genes.
The model file names no subsystems; reactions are grouped by the subsystem or pathway that their identifiers have in BiGG, VMH, KEGG or MetaCyc, so a group may be only a fragment of its pathway.

- NAD + (S)-3-Hydroxybutyryl-CoA <-> NADH + H+ + Acetoacetyl-CoA in the cytosol. (S)-3-Hydroxybutanoyl-CoA:NAD+ oxidoreductase (EC 1.1.1.211, 1.1.1.35), encoded by ENTCL_RS05010 and ENTCL_RS06940 and ENTCL_RS21005. KEGG R01975.
- 2 Acetyl-CoA <-> CoA + Acetoacetyl-CoA in the cytosol. Acetyl-CoA:acetyl-CoA C-acetyltransferase (EC 2.3.1.9), encoded by (ENTCL_RS07445 and ENTCL_RS21010 and ENTCL_RS06935 and ENTCL_RS12015) or (ENTCL_RS04405 and ENTCL_RS12015 and ENTCL_RS21010 and ENTCL_RS07445 and ENTCL_RS06935). KEGG R00238.
- (S)-3-Hydroxybutyryl-CoA <-> (R)-3-Hydroxybutanoyl-CoA in the cytosol. (S)-3-Hydroxybutanoyl-CoA 3-epimerase (EC 5.1.2.3), encoded by ENTCL_RS06940 and ENTCL_RS21005. KEGG R03276.
- (S)-3-Hydroxybutyryl-CoA <-> H2O + Crotonyl-CoA in the cytosol. (S)-3-Hydroxybutanoyl-CoA hydro-lyase (EC 4.2.1.-, 4.2.1.17, 4.2.1.55), encoded by ENTCL_RS06940 and ENTCL_RS21005. KEGG R03026.

Genes: ENTCL_RS05010, ENTCL_RS06940, ENTCL_RS21005, ENTCL_RS07445, ENTCL_RS21010, ENTCL_RS06935, ENTCL_RS12015, ENTCL_RS04405